One subsystem of Path2Models BMID000000142681, a genome-scale metabolic model of Escherichia coli (strain ATCC 33849 / DSM 4235 / NCIB 12045 / K12 / DH1): 1 reaction and 2 genes.
The model assigns no subsystems; reactions are grouped by the KEGG pathway of their KEGG reaction, so a group may be only a fragment of its pathway. Arrows are two-way because the pipeline did not curate directions.

reaction | equation | compartment | EC | gene rule | PMID
sedoheptulose-7-phosphate:D-glyceraldehyde-3-phosphate glycolaldehydetransferase | sedoheptulose 7-phosphate(2-) + 1-deoxy-1-imino-D-erythrose 4-phosphate <=> 3-amino-3-deoxy-D-fructose 6-phosphate + D-ribose 5-phosphate | intracellular | 2.2.1.-, 2.2.1.1 | ECDH1ME8569_2390 or ECDH1ME8569_2835 | -

Subsystem: Biosynthesis of ansamycins